One subsystem of 374_genome (pavan-kumar-s/community_modelling), a genome-scale metabolic model of an organism or community that the file does not name: 5 reactions and 3 genes.

1. ATP:AMP phosphotransferase, EC 2.7.4.3
   H+ + ATP + AMP ⇌ 2 ADP  (cytosol)
   Genes: NODE_1_413463_414068

2. IMP:L-aspartate ligase (GDP-forming), EC 6.3.4.4
   L-Aspartate + GTP + IMP → 2 H+ + Phosphate + GDP + Adenylosuccinate  (cytosol)
   Genes: NODE_3_378498_377230

3. N6-(1,2-dicarboxyethyl)AMP AMP-lyase (fumarate-forming), EC 4.3.2.2
   Adenylosuccinate ⇌ AMP + Fumarate  (cytosol)
   Genes: NODE_4_176057_174735

4. 1-(5'-Phosphoribosyl)-5-amino-4-(N-succinocarboxamide)-imidazole AMP-lyase, EC 4.3.2.2
   SAICAR ⇌ H+ + Fumarate + AICAR  (cytosol)
   Genes: NODE_4_176057_174735

5. ATP:dAMP phosphotransferase, EC 2.7.4.3
   H+ + ATP + dAMP ⇌ ADP + dADP  (cytosol)
   Genes: NODE_1_413463_414068

Subsystem: adenosine ribonucleotides de novo biosynthesis